Purine catabolism in Helicobacter pylori GAM201Ai
Subsystem of AGORA2 Helicobacter pylori GAM201Ai, a genome-scale metabolic model of Helicobacter pylori GAM201Ai, version 2.01. It holds 11 reactions and 8 genes.
Reactions are grouped by the subsystem they have in other AGORA2 strains.

reaction | equation | compartment | EC | gene rule | PMID
5-Hydroxyisourate amidohydrolase | 5-Hydroxyisourate + H2O <-> 5-Hydroxy-2-oxo-4-ureido-2,5-dihydro-1H-imidazole-5-carboxylate + H+ | cytoplasm | - | WP_001933823.1 or HMPREF1403_RS04610 or HMPREF1403_RS05200 | -
5-Nucleotidase (IMP) | H2O + IMP -> Inosine + phosphate | cytoplasm | 3.1.3.5, 3.1.3.99 | WP_001934256.1 | -
Purine-Nucleoside Phosphorylase (Inosine) | Inosine + phosphate <-> Hypoxanthine + alpha-D-Ribose 1-phosphate | cytoplasm | 2.4.2.1, 2.4.2.15 | HMPREF1403_RS03770 or WP_002207027.1 | -
Purine-Nucleoside Phosphorylase (Deoxyinosine) | Deoxyinosine + phosphate <-> 2-Deoxy-D-ribose 1-phosphate + Hypoxanthine | cytoplasm | 2.4.2.1, 2.4.2.4 | HMPREF1403_RS03770 or WP_002207027.1 | -
Purine-Nucleoside Phosphorylase (Deoxyadenosine) | 2-deoxyadenosine + phosphate <-> 2-Deoxy-D-ribose 1-phosphate + Adenine | cytoplasm | 2.4.2.1 | HMPREF1403_RS03770 or WP_002207027.1 | -
Purine-Nucleoside Phosphorylase (Deoxyguanosine) | Deoxyguanosine + phosphate <-> 2-Deoxy-D-ribose 1-phosphate + Guanine | cytoplasm | 2.4.2.1, 2.4.2.4 | HMPREF1403_RS03770 or WP_002207027.1 | -
Purine-Nucleoside Phosphorylase (Guanosine) | Guanosine + phosphate <-> Guanine + alpha-D-Ribose 1-phosphate | cytoplasm | 2.4.2.1, 2.4.2.15 | HMPREF1403_RS03770 or WP_002207027.1 | -
Purine nucleoside:orthophosphate ribosyltransferase | Nebularine + phosphate <-> Purine + alpha-D-Ribose 1-phosphate | cytoplasm | - | WP_002207027.1 | -
5-Ureido-4-imidazole carboxylate hydrolase | 5-Ureido-4-imidazole carboxylate + H2O + 2 H+ <-> 4-Amino-5-imidazolecarboxylic acid + CO2 + Ammonium | cytoplasm | - | HMPREF1403_RS06310 | -
Ureidoglycine aminohydrolase | H2O + Ureidoglycine <-> Ammonium + (-)-Ureidoglycolate | cytoplasm | 3.5.3.26 | HMPREF1403_RS06310 | -
Xanthine phosphoribosyltransferase, reversible | Diphosphate + Xanthosine 5-phosphate <-> 5-Phospho-alpha-D-ribose 1-diphosphate + Xanthine | cytoplasm | 2.4.2.22, 2.4.2.8 | HMPREF1403_RS07900 | -